Pathway: Nitrogen metabolism - Helicobacter pylori SJM180
KEGG pathway hpm00910
Organism: Helicobacter pylori SJM180 (Prokaryotes > Bacteria > Campylobacterota > Helicobacter)
Genes are placed on KEGG's reference pathway by orthology. The organism may not use every step.
Class: Metabolism > Energy metabolism

Reactions
Ammonia => L-Glutamine. ATP + L-Glutamate + Ammonia <=> ADP + Orthophosphate + L-Glutamine (R00253, EC 6.3.1.2). Catalysed by glutamine synthetase: HPSJM_02695.
L-Glutamate <=> Ammonia. L-Glutamate + NADP+ + H2O <=> 2-Oxoglutarate + Ammonia + NADPH + H+ (R00248, EC 1.4.1.4). Catalysed by glutamate dehydrogenase (NADP+): HPSJM_05290.
CO2 => HCO3-. HCO3- + H+ <=> CO2 + H2O (R10092, EC 4.2.1.1). Catalysed by carbonic anhydrase: HPSJM_00020; carbonic anhydrase: Alpha-carbonic anhydrase (HPSJM_05925).
2-Nitropropane => Nitrite. Ethylnitronate + Oxygen + Reduced FMN <=> Acetaldehyde + Nitrite + FMN + H2O (R00025, EC 1.13.12.16). Catalysed by nitronate monooxygenase: HPSJM_03920.
Formamide => Ammonia + Formate. Formamide + H2O <=> Formate + Ammonia (R00524, EC 3.5.1.49). Catalysed by formamidase: amiF (HPSJM_06180).
